One subsystem of AGORA2 Bifidobacterium breve ERR2230051, a genome-scale metabolic model of Bifidobacterium breve ERR2230051, version 2.01: 38 reactions and 24 genes.

1. Adenylate Kinase, EC 2.7.4.3
   AMP + ATP <=> 2 ADP  (cytosol)
   Genes: ERR2230051.contigs.RAST.CDS.1196

2. Adenylate Cyclase, EC 4.6.1.1
   ATP => 3,5-cyclic AMP(1-) + Diphosphate  (cytosol)
   Genes: ERR2230051.contigs.RAST.CDS.1680 or ERR2230051.contigs.RAST.CDS.1680

3. ADPribose Diphosphatase, EC 3.6.1.13
   ADPribose + H2O => AMP + 2 H+ + alpha-D-Ribose 5-phosphate  (cytosol)
   Genes: ERR2230051.contigs.RAST.CDS.590 or ERR2230051.contigs.RAST.CDS.1956 or ERR2230051.contigs.RAST.CDS.822 or ERR2230051.contigs.RAST.CDS.826

4. Adenylosuccinate Synthase, EC 6.3.4.4
   L-aspartate + GTP + IMP => N6-(1,2-Dicarboxyethyl)-AMP + GDP + 2 H+ + phosphate  (cytosol)
   Genes: ERR2230051.contigs.RAST.CDS.1656

5. 3, 5-Bisphosphate Nucleotidase, EC 3.1.3.7, 3.1.3.97
   H2O + adenosine 3,5-bismonophosphate(4-) => AMP + phosphate  (cytosol)

6. Deoxyguanylate Kinase (dGMP:ATP), EC 2.7.4.12, 2.7.4.13, 2.7.4.8
   ATP + dGMP <=> ADP + dGDP  (cytosol)
   Genes: ERR2230051.contigs.RAST.CDS.957

7. IMP Dehydrogenase, EC 1.1.1.205
   H2O + IMP + NAD+ => H+ + NADH + Xanthosine 5-phosphate  (cytosol)
   Genes: ERR2230051.contigs.RAST.CDS.1933 or ERR2230051.contigs.RAST.CDS.1044

8. GMP Synthase, EC 6.3.5.2
   ATP + L-glutamine + H2O + Xanthosine 5-phosphate => AMP + L-glutamate + GMP + 2 H+ + Diphosphate  (cytosol)
   Genes: ERR2230051.contigs.RAST.CDS.135 or ERR2230051.contigs.RAST.CDS.789

9. Guanylate Kinase (GMP:ATP), EC 2.7.4.8
   ATP + GMP <=> ADP + GDP  (cytosol)
   Genes: ERR2230051.contigs.RAST.CDS.957

10. guanylate kinase (GMPdATP), EC 2.7.4.8
   dATP + GMP <=> dADP + GDP  (cytosol)
   Genes: ERR2230051.contigs.RAST.CDS.957

11. ATP:AMP Phosphotransferase Ec:2.7.4.11
   ATP + dAMP(2-) <=> ADP + dADP  (cytosol)
   Genes: ERR2230051.contigs.RAST.CDS.1196

12. 5-Nucleotidase (GMP), EC 3.1.3.5
   GMP + H2O => Guanosine + phosphate  (cytosol)
   Genes: ERR2230051.contigs.RAST.CDS.280

13. Guanosine ribohydrolase, EC 3.2.2.1
   Guanosine + H2O => Guanine + D-ribose  (cytosol)
   Genes: ERR2230051.contigs.RAST.CDS.127 or ERR2230051.contigs.RAST.CDS.223

14. 5-Nucleotidase (XMP), EC 3.1.3.5
   H2O + Xanthosine 5-phosphate => phosphate + xanthosine  (cytosol)
   Genes: ERR2230051.contigs.RAST.CDS.280

15. Xanthosine hydrolase, EC 3.2.2.8
   H2O + xanthosine => D-ribose + Xanthine  (cytosol)
   Genes: ERR2230051.contigs.RAST.CDS.223 or ERR2230051.contigs.RAST.CDS.127

16. Inosine hydrolase, EC 3.2.2.8
   H2O + Inosine => Hypoxanthine + D-ribose  (cytosol)
   Genes: ERR2230051.contigs.RAST.CDS.127 or ERR2230051.contigs.RAST.CDS.223

17. Nucleoside-Diphosphate Kinase (ATP:GDP), EC 2.7.4.6
   ATP + GDP <=> ADP + GTP  (cytosol)

18. Nucleoside-Diphosphate Kinase (ATP:UDP), EC 2.7.4.6
   ATP + UDP <=> ADP + UTP  (cytosol)

19. CTP Synthase (NH3), EC 6.3.4.2
   ATP + Ammonium + UTP => ADP + CTP + 2 H+ + phosphate  (cytosol)
   Genes: ERR2230051.contigs.RAST.CDS.470

20. dCTP deaminase, EC 3.5.4.13
   CTP + H2O + H+ => Ammonium + UTP  (cytosol)
   Genes: ERR2230051.contigs.RAST.CDS.92

21. ribonucleoside-triphosphate reductase (UTP), EC 1.17.4.2
   Reduced thioredoxin + UTP => dUTP + H2O + Oxidized thioredoxin  (cytosol)
   Genes: ERR2230051.contigs.RAST.CDS.207

22. ribonucleoside-triphosphate reductase (CTP), EC 1.17.4.2
   CTP + Reduced thioredoxin => dCTP + H2O + Oxidized thioredoxin  (cytosol)
   Genes: ERR2230051.contigs.RAST.CDS.207

23. dCTP deaminase, EC 3.5.4.13
   dCTP + H2O + H+ => dUTP + Ammonium  (cytosol)
   Genes: ERR2230051.contigs.RAST.CDS.92

24. 5-Nucleotidase (dAMP), EC 3.1.3.5, 3.1.3.89
   dAMP(2-) + H2O => 2-deoxyadenosine + phosphate  (cytosol)
   Genes: ERR2230051.contigs.RAST.CDS.280

25. 5-Nucleotidase (AMP), EC 3.1.3.5
   AMP + H2O => Adenosine + phosphate  (cytosol)
   Genes: ERR2230051.contigs.RAST.CDS.280

26. 5-Nucleotidase (dGMP), EC 3.1.3.5, 3.1.3.89
   dGMP + H2O => Deoxyguanosine + phosphate  (cytosol)
   Genes: ERR2230051.contigs.RAST.CDS.280

27. Ribonucleoside-Diphosphate Reductase (ADP), EC 1.17.4.1
   ADP + Reduced thioredoxin => dADP + H2O + Oxidized thioredoxin  (cytosol)
   Genes: ERR2230051.contigs.RAST.CDS.708 and ERR2230051.contigs.RAST.CDS.710 and ERR2230051.contigs.RAST.CDS.707

28. Ribonucleoside-Diphosphate Reductase (GDP), EC 1.17.4.1
   GDP + Reduced thioredoxin => dGDP + H2O + Oxidized thioredoxin  (cytosol)
   Genes: ERR2230051.contigs.RAST.CDS.708 and ERR2230051.contigs.RAST.CDS.707 and ERR2230051.contigs.RAST.CDS.710

29. Ribonucleoside-Diphosphate Reductase (CDP), EC 1.17.4.1
   CDP + Reduced thioredoxin => dCDP + H2O + Oxidized thioredoxin  (cytosol)
   Genes: ERR2230051.contigs.RAST.CDS.707 and ERR2230051.contigs.RAST.CDS.710 and ERR2230051.contigs.RAST.CDS.708

30. Ribonucleoside-Diphosphate Reductase (UDP), EC 1.17.4.1
   Reduced thioredoxin + UDP => dUDP + H2O + Oxidized thioredoxin  (cytosol)
   Genes: ERR2230051.contigs.RAST.CDS.708 and ERR2230051.contigs.RAST.CDS.707 and ERR2230051.contigs.RAST.CDS.710

31. ribonucleoside-triphosphate reductase (ATP), EC 1.17.4.2
   ATP + Reduced thioredoxin => dATP + H2O + Oxidized thioredoxin  (cytosol)
   Genes: ERR2230051.contigs.RAST.CDS.207

32. ribonucleoside-triphosphate reductase (GTP), EC 1.17.4.2
   GTP + Reduced thioredoxin => dGTP + H2O + Oxidized thioredoxin  (cytosol)
   Genes: ERR2230051.contigs.RAST.CDS.207

33. Nucleoside triphosphate tripolyhydrolase, EC 3.1.5.1
   dGTP + H2O => Deoxyguanosine + triphosphate(5-)  (cytosol)
   Genes: ERR2230051.contigs.RAST.CDS.62

34. adenylate kinase (Inorganic triphosphate), EC 2.7.4.3
   AMP + triphosphate(5-) <=> ADP + Diphosphate  (cytosol)
   Genes: ERR2230051.contigs.RAST.CDS.1196

35. Thymidylate Synthase, EC 2.1.1.45
   dUMP + 5,10-Methylenetetrahydrofolate => 7,8-Dihydrofolate + dTMP  (cytosol)
   Genes: ERR2230051.contigs.RAST.CDS.1137

36. DTMP Kinase, EC 2.7.4.12, 2.7.4.13, 2.7.4.9
   ATP + dTMP => ADP + dTDP  (cytosol)
   Genes: ERR2230051.contigs.RAST.CDS.1572

37. Nucleoside-Diphosphate Kinase (ATP:dTDP), EC 2.7.4.6
   ATP + dTDP <=> ADP + dTTP  (cytosol)

38. uridylate kinase (UMP), EC 2.7.4.22
   ATP + UMP => ADP + UDP  (cytosol)

Subsystem: Nucleotide interconversion